One subsystem of EMBL GEMs Bradyrhizobium diazoefficiens USDA 110, a genome-scale metabolic model of Bradyrhizobium diazoefficiens USDA 110: 37 reactions and 35 genes.
The model file names no subsystems; reactions are grouped by the subsystem or pathway that their identifiers have in BiGG, VMH, KEGG or MetaCyc, so a group may be only a fragment of its pathway.

- N2-Acetyl-L-ornithine + H2O => Acetate + Ornithine in the cytosol. Acetylornithine deacetylase (EC 3.5.1.16), encoded by NP_772089.1.
- Carbamoyl phosphate + Ornithine <=> L-Citrulline + H+ + Phosphate in the cytosol. Ornithine carbamoyltransferase (EC 2.1.3.3), encoded by NP_767739.1.
- L-Aspartate + ATP + L-Citrulline => AMP + N(omega)-(L-Arginino)succinate + H+ + Diphosphate in the cytosol. Argininosuccinate synthase (EC 6.3.4.5), encoded by NP_767162.1 or NP_773635.1.
- N(omega)-(L-Arginino)succinate <=> L-Arginine + Fumarate in the cytosol. Argininosuccinate lyase (EC 4.3.2.1), encoded by NP_767162.1 or NP_768021.1.
- L-Arginine + H+ => Agmatine + CO2 in the cytosol. Arginine decarboxylase (EC 4.1.1.19), encoded by NP_770114.1.
- Agmatine + H2O => Putrescine + Urea in the cytosol. Agmatinase (EC 3.5.3.11), encoded by NP_772762.1.
- 2-Oxoglutarate + Putrescine => 4-Aminobutanal + L-Glutamate in the cytosol. Putrescine Transaminase (EC 2.6.1.82), encoded by NP_769650.1.
- 4-Aminobutanal + H2O + NAD+ => 4-Aminobutanoate + 2 H+ + NADH in the cytosol. Aminobutyraldehyde dehydrogenase (EC 1.2.1.3), encoded by NP_774247.1.
- 4-Aminobutanoate + 2-Oxoglutarate => L-Glutamate + Succinic semialdehyde in the cytosol. 4-aminobutyrate transaminase (EC 2.6.1.19), encoded by NP_767738.1.
- Acetyl-CoA + L-Glutamate => N-Acetyl-L-glutamate + CoA + H+ in the cytosol. N-acetylglutamate synthase (EC 2.3.1.1), no gene assigned.
- N-Acetyl-L-glutamate + ATP => N-Acetyl-L-glutamyl 5-phosphate + ADP in the cytosol. Acetylglutamate kinase (EC 2.7.2.8), encoded by NP_774741.1.
- N-Acetyl-L-glutamate 5-semialdehyde + NADP+ + Phosphate <=> N-Acetyl-L-glutamyl 5-phosphate + H+ + NADPH in the cytosol. N-acetyl-g-glutamyl-phosphate reductase (EC 1.2.1.38), encoded by NP_770998.1.
- N2-Acetyl-L-ornithine + 2-Oxoglutarate <=> N-Acetyl-L-glutamate 5-semialdehyde + L-Glutamate in the cytosol. Acetylornithine transaminase (EC 2.6.1.11), encoded by NP_767738.1 or NP_769550.1 or NP_769650.1.
- N-Acetyl-L-glutamate 5-semialdehyde + H2O => Acetate + L-Glutamate 5-semialdehyde in the cytosol. N-acetylornithine deacetylase, encoded by NP_772089.1.
- L-Glutamate 5-semialdehyde => 1-Pyrroline-5-carboxylate + H+ + H2O in the cytosol. L-glutamate 5-semialdehyde dehydratase (spontaneous), spontaneous (no gene).
- 1-Pyrroline-5-carboxylate + 2 H2O + NAD+ => L-Glutamate + H+ + NADH in the cytosol. 1-pyrroline-5-carboxylate dehydrogenase (EC 1.5.1.12), encoded by NP_773901.1.
- ATP + L-Glutamate => ADP + L-Glutamate 5-phosphate in the cytosol. Glutamate 5-kinase (EC 2.7.2.11), encoded by NP_767068.1.
- L-Glutamate 5-phosphate + H+ + NADPH => L-Glutamate 5-semialdehyde + NADP+ + Phosphate in the cytosol. Glutamate-5-semialdehyde dehydrogenase (EC 1.2.1.41), encoded by NP_767069.1.
- L-Glutamate + 2-keto-4-methylthiobutyrate => 2-Oxoglutarate + L-Methionine in the cytosol. 2-keto-4-methylthiobutyrate transamination (EC 2.6.1.5, 2.6.1.57), encoded by NP_771535.1.
- 2-Oxoglutarate + Ornithine => L-Glutamate + L-Glutamate 5-semialdehyde in the cytosol. Ornithine transaminase (EC 2.6.1.13), encoded by NP_767738.1 or NP_769495.1 or NP_769650.1.
- 1-Pyrroline-5-carboxylate + 2 H+ + NADPH => NADP+ + L-Proline in the cytosol. Pyrroline-5-carboxylate reductase (EC 1.5.1.2), encoded by NP_774094.1.
- FAD + L-Proline => 1-Pyrroline-5-carboxylate + FADH2 + H+ in the cytosol. Proline dehydrogenase (EC 1.5.99.8), encoded by NP_773901.1.
- 1-Pyrroline-5-carboxylate + 2 H+ + NADH => NAD+ + L-Proline in the cytosol. Pyrroline-5-carboxylate reductase(nadh) (EC 1.5.99.8), encoded by NP_774094.1.
- H+ + NADH + Succinic semialdehyde <=> Gamma-hydroxybutyrate + NAD+ in the cytosol. Gamma-hydroxybutyrate dehydrogenase (NADH) (EC 1.1.1.61), encoded by NP_772963.1.
- H2O + NAD+ + Succinic semialdehyde => 2 H+ + NADH + Succinate in the cytosol. Succinate-semialdehyde dehydrogenase (NAD) (EC 1.2.1.24), encoded by NP_767447.1 or NP_770638.1 or NP_772734.1.
- H2O + NADP+ + Succinic semialdehyde => 2 H+ + NADPH + Succinate in the cytosol. Succinate-semialdehyde dehydrogenase (NADP) (EC 1.2.1.79), encoded by NP_767447.1 or NP_769456.1 or NP_770638.1.
- S-Adenosylmethioninamine + Putrescine => 5-Methylthioadenosine + H+ + Spermidine in the cytosol. Spermidine synthase (EC 2.5.1.16), encoded by NP_769523.1.
- 5-Methylthioadenosine + H2O => 5-Methylthio-D-ribose + Adenine in the cytosol. Methylthioadenosine nucleosidase (EC 3.2.2.9), encoded by NP_766717.1.
- 5-Methylthio-D-ribose + ATP => ADP + H+ + 5-Methylthio-5-deoxy-D-ribose 1-phosphate in the cytosol. 5-methylthioribose kinase (EC 2.7.1.100), encoded by NP_771538.1.
- 5-Methylthio-5-deoxy-D-ribose 1-phosphate <=> 5-Methylthio-5-deoxy-D-ribulose 1-phosphate in the cytosol. 5-methylthioribose-1-phosphate isomerase (EC 5.3.1.23), encoded by NP_767601.1 or NP_771538.1.
- 5-Methylthio-5-deoxy-D-ribulose 1-phosphate => H2O + 2,3-diketo-5-methylthio-1-phosphopentane in the cytosol. 5-Methylthio-5-deoxy-D-ribulose 1-phosphate dehydratase (EC 4.2.1.109), no gene assigned.
- H2O + O2 + 2,3-diketo-5-methylthio-1-phosphopentane => Formate + 2 H+ + Phosphate + 2-keto-4-methylthiobutyrate in the cytosol. 2,3-diketo-5-methylthio-1-phosphopentane degradation reaction, no gene assigned.
- 5-Methylthioadenosine + Phosphate => Adenine + 5-Methylthio-5-deoxy-D-ribose 1-phosphate in the cytosol. 5  methylthioadenosine phosphorylase (EC 2.4.2.28), encoded by NP_767600.1.
- H+ + Ornithine => CO2 + Putrescine in the cytosol. Ornithine Decarboxylase (EC 4.1.1.17), encoded by NP_769817.1 or NP_774399.1.
- S-Adenosyl-L-methionine + H+ => S-Adenosylmethioninamine + CO2 in the cytosol. Adenosylmethionine decarboxylase (EC 4.1.1.50), no gene assigned.
- H2O + L-Prolinylglycine => Glycine + L-Proline in the cytosol. Aminopeptidase (pro-gly), encoded by NP_768071.1 or NP_770748.1.
- 2 ATP + L-Glutamine + H2O + Bicarbonate => 2 ADP + Carbamoyl phosphate + L-Glutamate + 2 H+ + Phosphate in the cytosol. Carbamoyl-phosphate synthase (glutamine-hydrolysing) (EC 6.3.5.5), encoded by NP_774011.1 or NP_774017.1 or (NP_774011.1 and NP_774017.1).

Subsystem: Arginine and proline metabolism